Fatty acid synthesis in Bacillus subtilis subsp. subtilis str. 168
Subsystem of Bacillus subtilis 168 iYO844; starch-helper test configuration (mifne/co-cultivation-metabolic-atlas), a genome-scale metabolic model of Bacillus subtilis subsp. subtilis str. 168. It holds 12 reactions and 9 genes.
The model file names no subsystems; reactions are grouped by the subsystem or pathway that their identifiers have in BiGG, VMH, KEGG or MetaCyc, so a group may be only a fragment of its pathway.

reaction | equation | compartment | EC | gene rule | PMID
B-ketoacyl synthetase (Iso-C14:0) | 14 H+ + Isobutyryl-CoA + 5 Malonyl CoA + 10 NADPH -> 5 CO2 + 6 CoA + Fatty acid (Iso-C14:0) + 4 H2O + 10 NADP+ | cytosol | 2.3.1.41 | (fabD [BSU15900] and fabF [BSU11340] and fabG [BSU15910] and fabHA [BSU11330] and fabI [BSU11720] and ycsD [BSU04030]) or (fabD [BSU15900] and fabF [BSU11340] and fabG [BSU15910] and fabHB [BSU10170] and fabL [BSU08650] and fabZ [BSU36370]) | -
B-ketoacyl synthetase (octadecanoate) | Acetyl-CoA + 23 H+ + 8 Malonyl CoA + 16 NADPH -> 8 CO2 + 9 CoA + 7 H2O + 16 NADP+ + Octadecanoate (n-C18:0) | cytosol | 2.3.1.41 | (fabD [BSU15900] and fabF [BSU11340] and fabG [BSU15910] and fabHA [BSU11330] and fabI [BSU11720] and ycsD [BSU04030]) or (fabD [BSU15900] and fabF [BSU11340] and fabG [BSU15910] and fabHB [BSU10170] and fabL [BSU08650] and fabZ [BSU36370]) | -
B-ketoacyl synthetase (n-C18:1) | Acetyl-CoA + 22 H+ + 8 Malonyl CoA + 15 NADPH -> 8 CO2 + 9 CoA + 7 H2O + 15 NADP+ + Octadecenoate (n-C18:1) | cytosol | - | (fabD [BSU15900] and fabF [BSU11340] and fabG [BSU15910] and fabHB [BSU10170] and fabL [BSU08650] and fabZ [BSU36370]) or (fabD [BSU15900] and fabF [BSU11340] and fabG [BSU15910] and fabHA [BSU11330] and fabI [BSU11720] and ycsD [BSU04030]) | -
B-ketoacyl synthetase (Iso-C15:0) | 14 H+ + Isovaleryl-CoA + 5 Malonyl CoA + 10 NADPH -> 5 CO2 + 6 CoA + Fatty acid (Iso-C15:0) + 4 H2O + 10 NADP+ | cytosol | 2.3.1.41 | (fabD [BSU15900] and fabF [BSU11340] and fabG [BSU15910] and fabHB [BSU10170] and fabL [BSU08650] and fabZ [BSU36370]) or (fabD [BSU15900] and fabF [BSU11340] and fabG [BSU15910] and fabHA [BSU11330] and fabI [BSU11720] and ycsD [BSU04030]) | -
B-ketoacyl synthetase (Anteiso-C15:0) | 2-Methylbutanoyl-CoA + 14 H+ + 5 Malonyl CoA + 10 NADPH -> 5 CO2 + 6 CoA + Fatty acid (Anteiso-C15:0) + 4 H2O + 10 NADP+ | cytosol | 2.3.1.41 | (fabD [BSU15900] and fabF [BSU11340] and fabG [BSU15910] and fabHA [BSU11330] and fabI [BSU11720] and ycsD [BSU04030]) or (fabD [BSU15900] and fabF [BSU11340] and fabG [BSU15910] and fabHB [BSU10170] and fabL [BSU08650] and fabZ [BSU36370]) | -
B-ketoacyl synthetase (Iso-C16:1) | 16 H+ + Isobutyryl-CoA + 6 Malonyl CoA + 11 NADPH -> 6 CO2 + 7 CoA + Fatty acid (Iso-C16:1) + 5 H2O + 11 NADP+ | cytosol | 2.3.1.41 | (fabD [BSU15900] and fabF [BSU11340] and fabG [BSU15910] and fabHB [BSU10170] and fabL [BSU08650] and fabZ [BSU36370]) or (fabD [BSU15900] and fabF [BSU11340] and fabG [BSU15910] and fabHA [BSU11330] and fabI [BSU11720] and ycsD [BSU04030]) | -
B-ketoacyl synthetase (Iso-C16:0) | 17 H+ + Isobutyryl-CoA + 6 Malonyl CoA + 12 NADPH -> 6 CO2 + 7 CoA + Fatty acid (iso-C16:0) + 5 H2O + 12 NADP+ | cytosol | 2.3.1.41 | (fabD [BSU15900] and fabF [BSU11340] and fabG [BSU15910] and fabHA [BSU11330] and fabI [BSU11720] and ycsD [BSU04030]) or (fabD [BSU15900] and fabF [BSU11340] and fabG [BSU15910] and fabHB [BSU10170] and fabL [BSU08650] and fabZ [BSU36370]) | -
B-ketoacyl synthetase (n-C16:1) | Acetyl-CoA + 19 H+ + 7 Malonyl CoA + 13 NADPH -> 7 CO2 + 8 CoA + 6 H2O + Hexadecenoate (n-C16:1) + 13 NADP+ | cytosol | - | (fabD [BSU15900] and fabF [BSU11340] and fabG [BSU15910] and fabHA [BSU11330] and fabI [BSU11720] and ycsD [BSU04030]) or (fabD [BSU15900] and fabF [BSU11340] and fabG [BSU15910] and fabHB [BSU10170] and fabL [BSU08650] and fabZ [BSU36370]) | -
B-ketoacyl synthetase (Iso-C17:1) | 16 H+ + Isovaleryl-CoA + 6 Malonyl CoA + 11 NADPH -> 6 CO2 + 7 CoA + Fatty acid (Iso-C17:1) + 5 H2O + 11 NADP+ | cytosol | 2.3.1.41 | (fabD [BSU15900] and fabF [BSU11340] and fabG [BSU15910] and fabHB [BSU10170] and fabL [BSU08650] and fabZ [BSU36370]) or (fabD [BSU15900] and fabF [BSU11340] and fabG [BSU15910] and fabHA [BSU11330] and fabI [BSU11720] and ycsD [BSU04030]) | -
B-ketoacyl synthetase (Anteiso-C17:1) | 2-Methylbutanoyl-CoA + 16 H+ + 6 Malonyl CoA + 11 NADPH -> 6 CO2 + 7 CoA + Fatty acid (Anteiso-C17:1) + 5 H2O + 11 NADP+ | cytosol | 2.3.1.41 | (fabD [BSU15900] and fabF [BSU11340] and fabG [BSU15910] and fabHA [BSU11330] and fabI [BSU11720] and ycsD [BSU04030]) or (fabD [BSU15900] and fabF [BSU11340] and fabG [BSU15910] and fabHB [BSU10170] and fabL [BSU08650] and fabZ [BSU36370]) | -
B-ketoacyl synthetase (Iso-C17:0) | 17 H+ + Isovaleryl-CoA + 6 Malonyl CoA + 12 NADPH -> 6 CO2 + 7 CoA + Fatty acid (Iso-C17:0) + 5 H2O + 12 NADP+ | cytosol | 2.3.1.41 | (fabD [BSU15900] and fabF [BSU11340] and fabG [BSU15910] and fabHA [BSU11330] and fabI [BSU11720] and ycsD [BSU04030]) or (fabD [BSU15900] and fabF [BSU11340] and fabG [BSU15910] and fabHB [BSU10170] and fabL [BSU08650] and fabZ [BSU36370]) | -
B-ketoacyl synthetase (Anteiso-C17:0) | 2-Methylbutanoyl-CoA + 17 H+ + 6 Malonyl CoA + 12 NADPH -> 6 CO2 + 7 CoA + Fatty acid (Anteiso-C17:0) + 5 H2O + 12 NADP+ | cytosol | 2.3.1.41 | (fabD [BSU15900] and fabF [BSU11340] and fabG [BSU15910] and fabI [BSU11720] and ycsD [BSU04030]) or (fabD [BSU15900] and fabF [BSU11340] and fabG [BSU15910] and fabHB [BSU10170] and fabL [BSU08650] and fabZ [BSU36370]) | -